Metabolic pathways - Streptacidiphilus sp. P02-A3a (part 4 of 9)
KEGG pathway strh01100
Organism: Streptacidiphilus sp. P02-A3a (Prokaryotes > Bacteria > Actinomycetota > Streptacidiphilus)
Genes are placed on KEGG's reference pathway by orthology. The organism may not use every step.

Leucine degradation, leucine => acetoacetate + acetyl-CoA (module M00036, partly present):
(2) 4-Methyl-2-oxopentanoate + Enzyme N6-(lipoyl)lysine => [Dihydrolipoyllysine-residue (2-methylpropanoyl)transferase] S-(3-methylbutanoyl)dihydrolipoyllysine. 4-Methyl-2-oxopentanoate + Thiamin diphosphate <=> 3-Methyl-1-hydroxybutyl-ThPP + CO2 (R07601, EC 1.2.4.4). Catalysed by 2-oxoisovalerate dehydrogenase E1 component subunit alpha: pdhA (GXP74_00220), pdhA (GXP74_39240); 2-oxoisovalerate dehydrogenase E1 component subunit beta: GXP74_00215, GXP74_39245. Then: 3-Methyl-1-hydroxybutyl-ThPP + Enzyme N6-(lipoyl)lysine <=> [Dihydrolipoyllysine-residue (2-methylpropanoyl)transferase] S-(3-methylbutanoyl)dihydrolipoyllysine + Thiamin diphosphate (R07602, EC 1.2.4.4). Catalysed by 2-oxoisovalerate dehydrogenase E1 component subunit alpha: pdhA; 2-oxoisovalerate dehydrogenase E1 component subunit beta: GXP74_00215, GXP74_39245.
(3) [Dihydrolipoyllysine-residue (2-methylpropanoyl)transferase] S-(3-methylbutanoyl)dihydrolipoyllysine <=> 3-Methylbutanoyl-CoA + Enzyme N6-(dihydrolipoyl)lysine. 3-Methylbutanoyl-CoA + Enzyme N6-(dihydrolipoyl)lysine <=> CoA + [Dihydrolipoyllysine-residue (2-methylpropanoyl)transferase] S-(3-methylbutanoyl)dihydrolipoyllysine (R04097, EC 2.3.1.168). Catalysed by 2-oxoisovalerate dehydrogenase E2 component (dihydrolipoyl transacylase): GXP74_00210, GXP74_39250.
(4) Enzyme N6-(dihydrolipoyl)lysine <=> Enzyme N6-(lipoyl)lysine. Reaction R07618 (lpdA), as in step 6 of module M00009.
(5) From the product of step 3: 3-Methylbutanoyl-CoA <=> 3-Methylcrotonyl-CoA. 3-Methylbutanoyl-CoA + FAD <=> 3-Methylcrotonyl-CoA + FADH2 (R04095, EC 1.3.8.7). Catalysed by acyl-CoA dehydrogenase: GXP74_14515, GXP74_17610, GXP74_29850.
(6) 3-Methylcrotonyl-CoA <=> 3-Methylglutaconyl-CoA. ATP + 3-Methylcrotonyl-CoA + HCO3- <=> ADP + Orthophosphate + 3-Methylglutaconyl-CoA (R04138, EC 6.4.1.4). Catalysed by 3-methylcrotonyl-CoA carboxylase alpha subunit: GXP74_06950; 3-methylcrotonyl-CoA carboxylase beta subunit: GXP74_06955.
(7) 3-Methylglutaconyl-CoA <=> (S)-3-Hydroxy-3-methylglutaryl-CoA. Reaction R02085. No gene is listed for this step.
(8) (S)-3-Hydroxy-3-methylglutaryl-CoA <=> Acetoacetate. (S)-3-Hydroxy-3-methylglutaryl-CoA <=> Acetyl-CoA + Acetoacetate (R01360, EC 4.1.3.4). Catalysed by hydroxymethylglutaryl-CoA lyase: GXP74_06945.

Methionine biosynthesis, aspartate => homoserine => methionine (module M00017, partly present):
(1) L-Aspartate <=> 4-Phospho-L-aspartate. Reaction R00480 (GXP74_01820), as in step 1 of module M00016.
(2) 4-Phospho-L-aspartate <=> L-Aspartate 4-semialdehyde. Reaction R02291 (GXP74_00375), as in step 2 of module M00016.
(3) L-Aspartate 4-semialdehyde <=> L-Homoserine. Reaction R01773 (GXP74_34115), as in step 3 of module M00018. Alternatively: Reaction R01775 (GXP74_34115), as in step 3 of module M00018.
(4) L-Homoserine <=> O-Succinyl-L-homoserine. Reaction R01777. No gene is listed for this step.
(5) O-Succinyl-L-homoserine <=> L-Cystathionine. O-Succinyl-L-homoserine + L-Cysteine <=> L-Cystathionine + Succinate (R03260, EC 2.5.1.48). Catalysed by cystathionine gamma-synthase: GXP74_04725.
(6) From the product of step 3: L-Homoserine <=> O-Phospho-L-homoserine. Reaction R01771 (GXP74_34105), as in step 4 of module M00018.
(7) O-Phospho-L-homoserine <=> L-Cystathionine. Reaction R13363. No gene is listed for this step.
(8) L-Cystathionine <=> L-Homocysteine. Reaction R01286. No gene is listed for this step.
(9) L-Homocysteine <=> L-Methionine. 5-Methyltetrahydrofolate + L-Homocysteine <=> Tetrahydrofolate + L-Methionine (R00946, EC 2.1.1.13). Catalysed by 5-methyltetrahydrofolate--homocysteine methyltransferase: metH (GXP74_13105), metH (GXP74_26300). Alternatively: 5-Methyltetrahydropteroyltri-L-glutamate + L-Homocysteine <=> Tetrahydropteroyltri-L-glutamate + L-Methionine (R04405, EC 2.1.1.14). Catalysed by 5-methyltetrahydropteroyltriglutamate--homocysteine methyltransferase: metE (GXP74_14875).

De novo pyrimidine biosynthesis, glutamine (+ PRPP) => UMP (module M00051, partly present):
(1) L-Glutamine <=> Carbamoyl phosphate. Reaction R00575 (carB, carA), as in step 2 of module M00978.
(2) Carbamoyl phosphate <=> N-Carbamoyl-L-aspartate. Carbamoyl phosphate + L-Aspartate <=> Orthophosphate + N-Carbamoyl-L-aspartate (R01397, EC 2.1.3.2). Catalysed by aspartate carbamoyltransferase catalytic subunit: GXP74_11450.
(3) N-Carbamoyl-L-aspartate <=> (S)-Dihydroorotate. (S)-Dihydroorotate + H2O <=> N-Carbamoyl-L-aspartate (R01993, EC 3.5.2.3). Catalysed by dihydroorotase: GXP74_11455.
(4) (S)-Dihydroorotate <=> Orotate. (S)-Dihydroorotate + Quinone <=> Orotate + Hydroquinone (R01868, EC 1.3.5.2). Catalysed by dihydroorotate dehydrogenase: GXP74_11475. Alternatively: (S)-Dihydroorotate + NAD+ <=> Orotate + H+ + NADH (R01869, EC 1.3.1.14). Catalysed by dihydroorotate dehydrogenase (NAD+) catalytic subunit: GXP74_11485.
(5) Orotate + 5-Phospho-alpha-D-ribose 1-diphosphate <=> Orotidine 5'-phosphate. Orotidine 5'-phosphate + Diphosphate <=> Orotate + 5-Phospho-alpha-D-ribose 1-diphosphate (R01870, EC 2.4.2.10). Catalysed by orotate phosphoribosyltransferase: GXP74_38900.
(6) Orotidine 5'-phosphate <=> UMP. Orotidine 5'-phosphate <=> UMP + CO2 (R00965, EC 4.1.1.23). Catalysed by orotidine-5'-phosphate decarboxylase: pyrF (GXP74_11490).

Phenylacetate degradation, phenylaxetate => acetyl-CoA/succinyl-CoA (module M00878, partly present):
(1) Phenylacetic acid <=> Phenylacetyl-CoA. ATP + Phenylacetic acid + CoA <=> AMP + Diphosphate + Phenylacetyl-CoA (R02539, EC 6.2.1.30). Catalysed by phenylacetate-CoA ligase: paaF (GXP74_16245).
(2) Phenylacetyl-CoA <=> 2-(1,2-Epoxy-1,2-dihydrophenyl)acetyl-CoA. Phenylacetyl-CoA + Oxygen + NADPH + H+ <=> 2-(1,2-Epoxy-1,2-dihydrophenyl)acetyl-CoA + H2O + NADP+ (R09838, EC 1.14.13.149). Catalysed by ring-1,2-phenylacetyl-CoA epoxidase subunit PaaA: paaA (GXP74_24250); ring-1,2-phenylacetyl-CoA epoxidase subunit PaaB: paaB (GXP74_24245); ring-1,2-phenylacetyl-CoA epoxidase subunit PaaC: paaC (GXP74_24240); ring-1,2-phenylacetyl-CoA epoxidase subunit PaaD: paaJ (GXP74_24235); ring-1,2-phenylacetyl-CoA epoxidase subunit PaaE: paaK (GXP74_24230).
(3) 2-(1,2-Epoxy-1,2-dihydrophenyl)acetyl-CoA <=> 2-Oxepin-2(3H)-ylideneacetyl-CoA (R09837, EC 5.3.3.18). Catalysed by 2-(1,2-epoxy-1,2-dihydrophenyl)acetyl-CoA isomerase: GXP74_05290, GXP74_36330.
(4) 2-Oxepin-2(3H)-ylideneacetyl-CoA <=> 3-Oxo-5,6-dehydrosuberyl-CoA semialdehyde. Reaction R09836. No gene is listed for this step.
(5) 3-Oxo-5,6-dehydrosuberyl-CoA semialdehyde <=> 3-Oxo-5,6-dehydrosuberyl-CoA. Reaction R09820. No gene is listed for this step.
(6) 3-Oxo-5,6-dehydrosuberyl-CoA <=> 5-Carboxy-2-pentenoyl-CoA. 3-Oxo-5,6-dehydrosuberyl-CoA + CoA <=> 5-Carboxy-2-pentenoyl-CoA + Acetyl-CoA (R09839, EC 2.3.1.223). Catalysed by 2-(1,2-epoxy-1,2-dihydrophenyl)acetyl-CoA isomerase: GXP74_05290, GXP74_36330.
(7) 5-Carboxy-2-pentenoyl-CoA <=> (3S)-3-Hydroxyadipyl-CoA. 5-Carboxy-2-pentenoyl-CoA + H2O <=> (3S)-3-Hydroxyadipyl-CoA (R06942, EC 4.2.1.17). Catalysed by enoyl-CoA hydratase: GXP74_33710.
(8) (3S)-3-Hydroxyadipyl-CoA <=> 3-Oxoadipyl-CoA. (3S)-3-Hydroxyadipyl-CoA + NAD+ <=> 3-Oxoadipyl-CoA + NADH + H+ (R06941, EC 1.1.1.157). Catalysed by 3-hydroxybutyryl-CoA dehydrogenase: GXP74_03325, GXP74_13830, GXP74_30625.
(9) 3-Oxoadipyl-CoA <=> Succinyl-CoA. Succinyl-CoA + Acetyl-CoA <=> CoA + 3-Oxoadipyl-CoA (R00829, EC 2.3.1.16). Catalysed by acetyl-CoA acyltransferase: GXP74_08810, GXP74_18295, GXP74_08920, GXP74_25580, GXP74_31435.

PreQ1 biosynthesis, GTP => 7-Aminomethyl-7-deazaguanine (module M00988, partly present):
(1) GTP <=> Formamidopyrimidine nucleoside triphosphate. Reaction R00428 (folE), as in step 1 of module M00126.
(2) Formamidopyrimidine nucleoside triphosphate <=> 2,5-Diaminopyrimidine nucleoside triphosphate. Reaction R05046 (folE), as in step 2 of module M00126.
(3) 2,5-Diaminopyrimidine nucleoside triphosphate <=> 2,5-Diamino-6-(5'-triphosphoryl-3',4'-trihydroxy-2'-oxopentyl)-amino-4-oxopyrimidine. Reaction R05048 (folE), as in step 3 of module M00126.
(4) 2,5-Diamino-6-(5'-triphosphoryl-3',4'-trihydroxy-2'-oxopentyl)-amino-4-oxopyrimidine <=> 7,8-Dihydroneopterin 3'-triphosphate. Reaction R04639 (folE), as in step 4 of module M00126.
(5) 7,8-Dihydroneopterin 3'-triphosphate <=> 6-Carboxy-5,6,7,8-tetrahydropterin. 7,8-Dihydroneopterin 3'-triphosphate + H2O <=> 6-Carboxy-5,6,7,8-tetrahydropterin + Acetaldehyde + Triphosphate (R09959, EC 4.1.2.50). Catalysed by 6-pyruvoyltetrahydropterin/6-carboxytetrahydropterin synthase: GXP74_02670, queD (GXP74_22170).
(6) 6-Carboxy-5,6,7,8-tetrahydropterin <=> 7-Carboxy-7-carbaguanine. 6-Carboxy-5,6,7,8-tetrahydropterin <=> 7-Carboxy-7-carbaguanine + Ammonia (R10002, EC 4.3.99.3). Catalysed by 7-carboxy-7-deazaguanine synthase: GXP74_02675.
(7) 7-Carboxy-7-carbaguanine <=> 7-Cyano-7-carbaguanine. 2 ATP + Ammonia + 7-Carboxy-7-carbaguanine <=> 2 AMP + 2 Diphosphate + 7-Cyano-7-carbaguanine (R09978, EC 6.3.4.20). Catalysed by 7-cyano-7-deazaguanine synthase: GXP74_22175.
(8) 7-Cyano-7-carbaguanine <=> 7-Aminomethyl-7-carbaguanine. Reaction R07605. No gene is listed for this step.

Shikimate pathway, phosphoenolpyruvate + erythrose-4P => chorismate (module M00022, partly present):
(1) Phosphoenolpyruvate + D-Erythrose 4-phosphate <=> 2-Dehydro-3-deoxy-D-arabino-heptonate 7-phosphate. Phosphoenolpyruvate + D-Erythrose 4-phosphate + H2O <=> 2-Dehydro-3-deoxy-D-arabino-heptonate 7-phosphate + Orthophosphate (R01826, EC 2.5.1.54). Catalysed by 3-deoxy-7-phosphoheptulonate synthase: GXP74_10120.
(2) 2-Dehydro-3-deoxy-D-arabino-heptonate 7-phosphate <=> 3-Dehydroquinate. 2-Dehydro-3-deoxy-D-arabino-heptonate 7-phosphate <=> 3-Dehydroquinate + Orthophosphate (R03083, EC 4.2.3.4). Catalysed by 3-dehydroquinate synthase: GXP74_14190.
(3) 3-Dehydroquinate <=> 3-Dehydroshikimate. 3-Dehydroquinate <=> 3-Dehydroshikimate + H2O (R03084, EC 4.2.1.10). Catalysed by 3-dehydroquinate dehydratase II: aroQ (GXP74_14195).
(4) 3-Dehydroshikimate <=> Shikimate. Reaction R02413. No gene is listed for this step.
(5) Shikimate <=> Shikimate 3-phosphate. ATP + Shikimate <=> ADP + Shikimate 3-phosphate (R02412, EC 2.7.1.71). Catalysed by shikimate kinase: GXP74_14185.
(6) Shikimate 3-phosphate <=> 5-O-(1-Carboxyvinyl)-3-phosphoshikimate. Phosphoenolpyruvate + Shikimate 3-phosphate <=> Orthophosphate + 5-O-(1-Carboxyvinyl)-3-phosphoshikimate (R03460, EC 2.5.1.19). Catalysed by 3-phosphoshikimate 1-carboxyvinyltransferase: aroA (GXP74_05615), aroA (GXP74_33820).
(7) 5-O-(1-Carboxyvinyl)-3-phosphoshikimate <=> Chorismate. 5-O-(1-Carboxyvinyl)-3-phosphoshikimate <=> Chorismate + Orthophosphate (R01714, EC 4.2.3.5). Catalysed by chorismate synthase: aroC (GXP74_14180).

Tryptophan biosynthesis, chorismate => tryptophan (module M00023, partly present):
(1) Chorismate <=> Anthranilate. Chorismate + Ammonia <=> Anthranilate + Pyruvate + H2O (R00985, EC 4.1.3.27). Catalysed by anthranilate synthase component I: GXP74_10485. Alternatively: Chorismate + L-Glutamine <=> Anthranilate + Pyruvate + L-Glutamate (R00986, EC 4.1.3.27). Catalysed by anthranilate synthase component I: GXP74_10485.
(2) Anthranilate <=> N-(5-Phospho-D-ribosyl)anthranilate. N-(5-Phospho-D-ribosyl)anthranilate + Diphosphate <=> Anthranilate + 5-Phospho-alpha-D-ribose 1-diphosphate (R01073, EC 2.4.2.18). Catalysed by anthranilate phosphoribosyltransferase: trpD (GXP74_09975).
(3) N-(5-Phospho-D-ribosyl)anthranilate <=> 1-(2-Carboxyphenylamino)-1-deoxy-D-ribulose 5-phosphate (R03509, EC 5.3.1.24). Catalysed by phosphoribosyl isomerase A: priA.
(4) 1-(2-Carboxyphenylamino)-1-deoxy-D-ribulose 5-phosphate <=> Indoleglycerol phosphate. 1-(2-Carboxyphenylamino)-1-deoxy-D-ribulose 5-phosphate <=> Indoleglycerol phosphate + CO2 + H2O (R03508, EC 4.1.1.48). Catalysed by indole-3-glycerol phosphate synthase: trpC (GXP74_10505).
(5) Indoleglycerol phosphate <=> L-Tryptophan. L-Serine + Indoleglycerol phosphate <=> L-Tryptophan + D-Glyceraldehyde 3-phosphate + H2O (R02722, EC 4.2.1.20). Catalysed by tryptophan synthase alpha chain: GXP74_10515; tryptophan synthase beta chain: trpB (GXP74_10510).

Riboflavin biosynthesis, plants and bacteria, GTP => riboflavin/FMN/FAD (module M00125, partly present):
(1) GTP <=> 2,5-Diamino-6-(5-phospho-D-ribosylamino)pyrimidin-4(3H)-one. GTP + 4 H2O <=> Formate + 2,5-Diamino-6-(5-phospho-D-ribosylamino)pyrimidin-4(3H)-one + 2 Orthophosphate (R00425, EC 3.5.4.25). Catalysed by 3,4-dihydroxy 2-butanone 4-phosphate synthase / GTP cyclohydrolase II: GXP74_11660.
(2) 2,5-Diamino-6-(5-phospho-D-ribosylamino)pyrimidin-4(3H)-one <=> 5-Amino-6-(5'-phosphoribosylamino)uracil. Reaction R03459. No gene is listed for this step.
(3) 5-Amino-6-(5'-phosphoribosylamino)uracil <=> 5-Amino-6-(5'-phospho-D-ribitylamino)uracil. Reaction R03458. No gene is listed for this step.
(4) 5-Amino-6-(5'-phospho-D-ribitylamino)uracil <=> 5-Amino-6-(1-D-ribitylamino)uracil. Reaction R07280. No gene is listed for this step.
(5) New starting compound: D-Ribulose 5-phosphate <=> L-3,4-Dihydroxybutan-2-one 4-phosphate. D-Ribulose 5-phosphate <=> L-3,4-Dihydroxybutan-2-one 4-phosphate + Formate (R07281, EC 4.1.99.12). Catalysed by 3,4-dihydroxy 2-butanone 4-phosphate synthase / GTP cyclohydrolase II: GXP74_11660.
(6) 5-Amino-6-(1-D-ribitylamino)uracil + L-3,4-Dihydroxybutan-2-one 4-phosphate <=> 6,7-Dimethyl-8-(D-ribityl)lumazine. 5-Amino-6-(1-D-ribitylamino)uracil + L-3,4-Dihydroxybutan-2-one 4-phosphate <=> 6,7-Dimethyl-8-(D-ribityl)lumazine + 2 H2O + Orthophosphate (R04457, EC 2.5.1.78). Catalysed by 6,7-dimethyl-8-ribityllumazine synthase: GXP74_11665.
(7) 6,7-Dimethyl-8-(D-ribityl)lumazine <=> Riboflavin. 2 6,7-Dimethyl-8-(D-ribityl)lumazine <=> Riboflavin + 5-Amino-6-(1-D-ribitylamino)uracil (R00066, EC 2.5.1.9). Catalysed by riboflavin synthase: GXP74_11650.
(8) Riboflavin <=> FMN. ATP + Riboflavin <=> ADP + FMN (R00549, EC 2.7.1.26). Catalysed by riboflavin kinase / FMN adenylyltransferase: GXP74_32615.
(9) FMN <=> FAD. ATP + FMN <=> Diphosphate + FAD (R00161, EC 2.7.7.2). Catalysed by riboflavin kinase / FMN adenylyltransferase: GXP74_32615.

F420 biosynthesis, archaea (module M00378, partly present):
(1) 5-Amino-6-(1-D-ribitylamino)uracil <=> 5-Amino-5-(4-hydroxybenzyl)-6-(D-ribitylimino)-5,6-dihydrouracil. 5-Amino-6-(1-D-ribitylamino)uracil + L-Tyrosine + S-Adenosyl-L-methionine <=> 5-Amino-5-(4-hydroxybenzyl)-6-(D-ribitylimino)-5,6-dihydrouracil + Iminoglycine + L-Methionine + 5'-Deoxyadenosine (R12161, EC 2.5.1.147). Catalysed by FO synthase: GXP74_04320.
(2) 5-Amino-5-(4-hydroxybenzyl)-6-(D-ribitylimino)-5,6-dihydrouracil <=> 7,8-Didemethyl-8-hydroxy-5-deazariboflavin. 5-Amino-5-(4-hydroxybenzyl)-6-(D-ribitylimino)-5,6-dihydrouracil + S-Adenosyl-L-methionine <=> 7,8-Didemethyl-8-hydroxy-5-deazariboflavin + Ammonia + L-Methionine + 5'-Deoxyadenosine (R12162, EC 4.3.1.32). Catalysed by FO synthase: GXP74_04320.
(3) New starting compound: (2S)-2-Phospholactate <=> (2S)-Lactyl-2-diphospho-5'-guanosine. (2S)-2-Phospholactate + GTP <=> (2S)-Lactyl-2-diphospho-5'-guanosine + Diphosphate (R09397, EC 2.7.7.68). Catalysed by 2-phospho-L-lactate/phosphoenolpyruvate guanylyltransferase: cofC (GXP74_33115).
(4) (2S)-Lactyl-2-diphospho-5'-guanosine + 7,8-Didemethyl-8-hydroxy-5-deazariboflavin <=> Coenzyme F420-0. 7,8-Didemethyl-8-hydroxy-5-deazariboflavin + (2S)-Lactyl-2-diphospho-5'-guanosine <=> Coenzyme F420-0 + GMP (R09398, EC 2.7.8.28). Catalysed by LPPG:FO 2-phospho-L-lactate transferase: GXP74_06015.
(5) Coenzyme F420-0 <=> Coenzyme F420-1. Coenzyme F420-0 + GTP + L-Glutamate <=> Coenzyme F420-1 + GDP + Orthophosphate (R09399, EC 6.3.2.31). Catalysed by dehydro coenzyme F420 reductase / coenzyme F420-0:L-glutamate ligase / coenzyme F420-1:gamma-L-glutamate ligase: GXP74_06010.
(6) Coenzyme F420-1 <=> Coenzyme F420. Coenzyme F420-1 + GTP + L-Glutamate <=> Coenzyme F420 + GDP + Orthophosphate (R09400, EC 6.3.2.34). Catalysed by dehydro coenzyme F420 reductase / coenzyme F420-0:L-glutamate ligase / coenzyme F420-1:gamma-L-glutamate ligase: GXP74_06010.

Xylene degradation, xylene => methylbenzoate (module M00537, partly present):
(1) p-Xylene <=> 4-Methylbenzyl alcohol. Reaction R05288. No gene is listed for this step.
(2) 4-Methylbenzyl alcohol <=> p-Tolualdehyde. 4-Methylbenzyl alcohol + NAD+ <=> p-Tolualdehyde + NADH + H+ (R05282, EC 1.1.1.90). Catalysed by aryl-alcohol dehydrogenase: GXP74_27030.
(3) p-Tolualdehyde <=> Toluate. p-Tolualdehyde + NADP+ + H2O <=> Toluate + NADPH + H+ (R05289, EC 1.2.1.28). Catalysed by benzaldehyde dehydrogenase (NAD): GXP74_27075, GXP74_27285.
(4) New starting compound: o-Xylene <=> 2-Methylbenzyl alcohol. Reaction R05442. No gene is listed for this step.
(5) 2-Methylbenzyl alcohol <=> 2-Methylbenzaldehyde. 2-Methylbenzyl alcohol + NAD+ <=> 2-Methylbenzaldehyde + NADH + H+ (R05348, EC 1.1.1.90). Catalysed by aryl-alcohol dehydrogenase: GXP74_27030.
(6) 2-Methylbenzaldehyde <=> o-Toluate. 2-Methylbenzaldehyde + NADP+ + H2O <=> o-Toluate + NADPH + H+ (R05663, EC 1.2.1.28). Catalysed by benzaldehyde dehydrogenase (NAD): GXP74_27075, GXP74_27285.
(7) New starting compound: m-Xylene <=> 3-Methylbenzyl alcohol. Reaction R05443. No gene is listed for this step.
(8) 3-Methylbenzyl alcohol <=> 3-Methylbenzaldehyde. 3-Methylbenzyl alcohol + NAD+ <=> 3-Methylbenzaldehyde + NADH + H+ (R05347, EC 1.1.1.90). Catalysed by aryl-alcohol dehydrogenase: GXP74_27030.
(9) 3-Methylbenzaldehyde <=> m-Methylbenzoate. 3-Methylbenzaldehyde + NADP+ + H2O <=> m-Methylbenzoate + NADPH + H+ (R05664, EC 1.2.1.28). Catalysed by benzaldehyde dehydrogenase (NAD): GXP74_27075, GXP74_27285.

NAD biosynthesis, tryptophan => quinolinate => NAD (module M00912, partly present):
(1) L-Tryptophan <=> L-Formylkynurenine. L-Tryptophan + Oxygen <=> L-Formylkynurenine (R00678, EC 1.13.11.11). Catalysed by tryptophan 2,3-dioxygenase: GXP74_03690.
(2) L-Formylkynurenine <=> L-Kynurenine. Reaction R01959. No gene is listed for this step.
(3) L-Kynurenine <=> 3-Hydroxy-L-kynurenine. Reaction R01960. No gene is listed for this step.
(4) 3-Hydroxy-L-kynurenine <=> 3-Hydroxyanthranilate. 3-Hydroxy-L-kynurenine + H2O <=> 3-Hydroxyanthranilate + L-Alanine (R02668, EC 3.7.1.3). Catalysed by kynureninase: kynU (GXP74_03685).
(5) 3-Hydroxyanthranilate <=> 2-Amino-3-carboxymuconate semialdehyde. Reaction R02665. No gene is listed for this step.
(6) 2-Amino-3-carboxymuconate semialdehyde <=> Quinolinate. Quinolinate + H2O <=> 2-Amino-3-carboxymuconate semialdehyde (R04293). Non-enzymatic.
(7) Quinolinate <=> Nicotinate D-ribonucleotide. Reaction R03348 (GXP74_36900), as in step 3 of module M00115.
(8) Nicotinate D-ribonucleotide <=> Deamino-NAD+. Reaction R03005 (GXP74_07930), as in step 4 of module M00115.
(9) Deamino-NAD+ <=> NAD+. Reaction R00189 (nadE), as in step 5 of module M00115. Alternatively: Reaction R00257 (GXP74_09455), as in step 5 of module M00115.

Thiamine biosynthesis, prokaryotes, AIR (+ DXP/glycine) => TMP/TPP (module M00895, partly present):
(1) Sulfur-carrier protein <=> Adenylyl-[sulfur-carrier protein]. Reaction R07459. No gene is listed for this step.
(2) Adenylyl-[sulfur-carrier protein] <=> Thiocarboxy-[sulfur-carrier protein]. Reaction R07461. No gene is listed for this step.
(3) New starting compound: Glycine <=> Iminoglycine. Glycine + Oxygen <=> Iminoglycine + Hydrogen peroxide (R07463, EC 1.4.3.19). Catalysed by glycine oxidase: thiO (GXP74_10175).
(4) 1-Deoxy-D-xylulose 5-phosphate + Iminoglycine + Thiocarboxy-[sulfur-carrier protein] <=> 2-[(2R,5Z)-2-Carboxy-4-methylthiazol-5(2H)-ylidene]ethyl phosphate. 1-Deoxy-D-xylulose 5-phosphate + Iminoglycine + Thiocarboxy-[sulfur-carrier protein] <=> 2-[(2R,5Z)-2-Carboxy-4-methylthiazol-5(2H)-ylidene]ethyl phosphate + Sulfur-carrier protein + 2 H2O (R10247, EC 2.8.1.10). Catalysed by thiazole synthase: GXP74_10165.
(5) 2-[(2R,5Z)-2-Carboxy-4-methylthiazol-5(2H)-ylidene]ethyl phosphate <=> 2-(2-Carboxy-4-methylthiazol-5-yl)ethyl phosphate. Reaction R09977. No gene is listed for this step.
(6) New starting compound: Aminoimidazole ribotide <=> 4-Amino-2-methyl-5-(phosphooxymethyl)pyrimidine. Aminoimidazole ribotide + S-Adenosyl-L-methionine <=> 4-Amino-2-methyl-5-(phosphooxymethyl)pyrimidine + 5'-Deoxyadenosine + L-Methionine + Formate + CO (R03472, EC 4.1.99.17). Catalysed by phosphomethylpyrimidine synthase: thiC (GXP74_00350).
(7) 4-Amino-2-methyl-5-(phosphooxymethyl)pyrimidine <=> 4-Amino-5-hydroxymethyl-2-methylpyrimidine diphosphate. ATP + 4-Amino-2-methyl-5-(phosphooxymethyl)pyrimidine <=> ADP + 4-Amino-5-hydroxymethyl-2-methylpyrimidine diphosphate (R04509, EC 2.7.4.7). Catalysed by hydroxymethylpyrimidine/phosphomethylpyrimidine kinase: thiD (GXP74_33070).
(8) 4-Amino-5-hydroxymethyl-2-methylpyrimidine diphosphate + 2-(2-Carboxy-4-methylthiazol-5-yl)ethyl phosphate <=> Thiamin monophosphate. 4-Amino-5-hydroxymethyl-2-methylpyrimidine diphosphate + 2-(2-Carboxy-4-methylthiazol-5-yl)ethyl phosphate <=> Thiamin monophosphate + Diphosphate + CO2 (R10712, EC 2.5.1.3). Catalysed by thiamine-phosphate pyrophosphorylase: GXP74_10190.
(9) Thiamin monophosphate <=> Thiamin diphosphate. ATP + Thiamin monophosphate <=> ADP + Thiamin diphosphate (R00617, EC 2.7.4.16). Catalysed by thiamine-monophosphate kinase: GXP74_33080.

Pyrimidine deoxyribonucleotide biosynthesis, UDP => dTTP (module M00938, partly present):
(1) UDP <=> dUDP. Reaction R02018 (GXP74_05710, GXP74_32230, GXP74_05705), as in step 7 of module M00053.
(2) dUDP <=> dUTP. Reaction R02331 (ndk), as in step 8 of module M00053.
(3) dUTP <=> dUMP. dUTP + H2O <=> dUMP + Diphosphate (R02100, EC 3.6.1.23). Catalysed by dUTP diphosphatase: dut (GXP74_31885).
(4) dUMP <=> dTMP. Reaction R02101 or R06613. No gene is listed for this step.
(5) dTMP <=> dTDP. ATP + dTMP <=> ADP + dTDP (R02094, EC 2.7.4.9). Catalysed by dTMP kinase: GXP74_02430.
(6) dTDP <=> dTTP. ATP + dTDP <=> ADP + dTTP (R02093, EC 2.7.4.6). Catalysed by nucleoside-diphosphate kinase: ndk.

Pyrimidine degradation, uracil => beta-alanine, thymine => 3-aminoisobutanoate (module M00046, partly present):
(1) Uracil <=> 5,6-Dihydrouracil. Reaction R00978 or R00977. No gene is listed for this step.
(2) 5,6-Dihydrouracil <=> 3-Ureidopropionate. 5,6-Dihydrouracil + H2O <=> 3-Ureidopropionate (R02269, EC 3.5.2.2). Catalysed by dihydropyrimidinase: hydA (GXP74_12500).
(3) 3-Ureidopropionate <=> beta-Alanine. 3-Ureidopropionate + H2O <=> beta-Alanine + CO2 + Ammonia (R00905, EC 3.5.1.6). Catalysed by beta-ureidopropionase: GXP74_12490; beta-ureidopropionase / N-carbamoyl-L-amino-acid hydrolase: GXP74_05870.
(4) New starting compound: Thymine <=> (R)-5,6-Dihydrothymine. Reaction R01415 or R11026. No gene is listed for this step.
(5) (R)-5,6-Dihydrothymine <=> (R)-3-Ureidoisobutyrate. (R)-5,6-Dihydrothymine + H2O <=> (R)-3-Ureidoisobutyrate (R03055, EC 3.5.2.2). Catalysed by dihydropyrimidinase: hydA.
(6) (R)-3-Ureidoisobutyrate <=> (R)-3-Amino-2-methylpropanoate. (R)-3-Ureidoisobutyrate + H2O <=> (R)-3-Amino-2-methylpropanoate + CO2 + Ammonia (R04666, EC 3.5.1.6). Catalysed by beta-ureidopropionase: GXP74_12490; beta-ureidopropionase / N-carbamoyl-L-amino-acid hydrolase: GXP74_05870.

Tyrosine degradation, tyrosine => homogentisate (module M00044, partly present):
(1) L-Tyrosine <=> 3-(4-Hydroxyphenyl)pyruvate. L-Tyrosine + 2-Oxoglutarate <=> 3-(4-Hydroxyphenyl)pyruvate + L-Glutamate (R00734, EC 2.6.1.1, 2.6.1.9). Catalysed by aspartate aminotransferase: GXP74_35450; histidinol-phosphate aminotransferase: hisC, GXP74_10440, GXP74_30845.
(2) 3-(4-Hydroxyphenyl)pyruvate <=> Homogentisate. 3-(4-Hydroxyphenyl)pyruvate + Oxygen <=> Homogentisate + CO2 (R02521, EC 1.13.11.27). Catalysed by 4-hydroxyphenylpyruvate dioxygenase: hppD (GXP74_06365).
(3) Homogentisate <=> 4-Maleylacetoacetate. Homogentisate + Oxygen <=> 4-Maleylacetoacetate (R02519, EC 1.13.11.5). Catalysed by homogentisate 1,2-dioxygenase: GXP74_16385.
(4) 4-Maleylacetoacetate <=> 4-Fumarylacetoacetate. Reaction R03181. No gene is listed for this step.
(5) 4-Fumarylacetoacetate <=> Acetoacetate + Fumarate. Acetoacetate + Fumarate <=> 4-Fumarylacetoacetate + H2O (R01364, EC 3.7.1.2). Catalysed by fumarylacetoacetase: fahA (GXP74_16395).

Trehalose biosynthesis, D-glucose-1P => trehalose (module M00565, partly present):
(1) D-Glucose 1-phosphate <=> ADP-glucose. Reaction R00948. No gene is listed for this step.
(2) ADP-glucose <=> Amylose. Reaction R02421. No gene is listed for this step.
(3) Amylose <=> Starch (R02110, EC 2.4.1.18). Catalysed by 1,4-alpha-glucan branching enzyme: glgB (GXP74_33815).
(4) Starch <=> Maltodextrin. Starch + n H2O <=> (n+1) Maltodextrin (R11261, EC 3.2.1.68). Catalysed by isoamylase: glgX (GXP74_10660), glgX (GXP74_17350), glgX (GXP74_22480), glgX (GXP74_33720).
(5) Maltodextrin <=> 1-alpha-D-[(1->4)-alpha-D-Glucosyl](n-1)-alpha-D-glucopyranoside (R01824, EC 5.4.99.15). Catalysed by (1->4)-alpha-D-glucan 1-alpha-D-glucosylmutase: treY (GXP74_10655).
(6) 1-alpha-D-[(1->4)-alpha-D-Glucosyl](n-1)-alpha-D-glucopyranoside <=> alpha,alpha-Trehalose. 1-alpha-D-[(1->4)-alpha-D-Glucosyl](n-1)-alpha-D-glucopyranoside + H2O <=> alpha,alpha-Trehalose + Maltodextrin (R11256, EC 3.2.1.141). Catalysed by maltooligosyltrehalose trehalohydrolase: treZ (GXP74_10650).

Fatty acid biosynthesis, initiation (module M00082, partly present):
(1) Acetyl-CoA <=> Malonyl-CoA. ATP + Acetyl-CoA + HCO3- <=> ADP + Orthophosphate + Malonyl-CoA (R00742, EC 6.4.1.2). Catalysed by acetyl-CoA/propionyl-CoA/long-chain acyl-CoA carboxylase, biotin carboxylase, biotin carboxyl carrier protein: GXP74_05780.
(2) Malonyl-CoA <=> Malonyl-[acyl-carrier protein]. Malonyl-CoA + Acyl-carrier protein <=> CoA + Malonyl-[acyl-carrier protein] (R01626, EC 2.3.1.39). Catalysed by [acyl-carrier-protein] S-malonyltransferase: GXP74_08455, GXP74_23545.
(3) From the substrate of step 1: Acetyl-CoA <=> Acetyl-[acyl-carrier protein]. Reaction R01624. No gene is listed for this step.
(4) Acetyl-[acyl-carrier protein] + Malonyl-[acyl-carrier protein] <=> Acetoacetyl-[acp]. Acetyl-[acyl-carrier protein] + Malonyl-[acyl-carrier protein] <=> Acetoacetyl-[acp] + CO2 + Acyl-carrier protein (R04355, EC 2.3.1.179). Catalysed by 3-oxoacyl-[acyl-carrier-protein] synthase II: GXP74_08440, GXP74_15500, GXP74_15515, GXP74_23925, GXP74_26095.
  Alternative to steps 3-4: Acetyl-CoA + Malonyl-[acyl-carrier protein] <=> Acetoacetyl-[acp]. Acetyl-CoA + Malonyl-[acyl-carrier protein] <=> Acetoacetyl-[acp] + CoA + CO2 (R10707, EC 2.3.1.180). Catalysed by 3-oxoacyl-[acyl-carrier-protein] synthase III: GXP74_08450, GXP74_15565, GXP74_28525, GXP74_36295, GXP74_38515.

Semi-phosphorylative Entner-Doudoroff pathway, gluconate => glycerate-3P (module M00308, partly present):
(1) D-Gluconic acid <=> 2-Dehydro-3-deoxy-D-gluconate. Reaction R01538. No gene is listed for this step.
(2) 2-Dehydro-3-deoxy-D-gluconate <=> 2-Dehydro-3-deoxy-6-phospho-D-gluconate. ATP + 2-Dehydro-3-deoxy-D-gluconate <=> ADP + 2-Dehydro-3-deoxy-6-phospho-D-gluconate (R01541, EC 2.7.1.45). Catalysed by 2-dehydro-3-deoxygluconokinase: GXP74_19925, GXP74_21430, GXP74_24820.
(3) 2-Dehydro-3-deoxy-6-phospho-D-gluconate <=> D-Glyceraldehyde 3-phosphate + Pyruvate (R05605, EC 4.1.2.14). Catalysed by 2-dehydro-3-deoxyphosphogluconate aldolase / (4S)-4-hydroxy-2-oxoglutarate aldolase: GXP74_19930, GXP74_21425, eda (GXP74_24815).
(4) D-Glyceraldehyde 3-phosphate <=> 3-Phospho-D-glyceroyl phosphate. Reaction R01061 (GXP74_22570, gap), as in step 6 of module M00001.
(5) 3-Phospho-D-glyceroyl phosphate <=> 3-Phospho-D-glycerate. Reaction R01512 (GXP74_31190), as in step 7 of module M00001.

Molybdenum cofactor biosynthesis, GTP => molybdenum cofactor (module M00880, partly present):
(1) GTP <=> (8S)-3',8-Cyclo-7,8-dihydroguanosine 5'-triphosphate. GTP + S-Adenosyl-L-methionine + Reduced acceptor <=> (8S)-3',8-Cyclo-7,8-dihydroguanosine 5'-triphosphate + 5'-Deoxyadenosine + L-Methionine + Acceptor (R09394, EC 4.1.99.22). Catalysed by GTP 3',8-cyclase: moaA (GXP74_10940), moaA (GXP74_30475).
(2) (8S)-3',8-Cyclo-7,8-dihydroguanosine 5'-triphosphate <=> Precursor Z. (8S)-3',8-Cyclo-7,8-dihydroguanosine 5'-triphosphate + H2O <=> Precursor Z + Diphosphate (R11372, EC 4.6.1.17). Catalysed by cyclic pyranopterin monophosphate synthase: moaC (GXP74_36190).
(3) Precursor Z <=> Molybdopterin. Precursor Z + 2 Thiocarboxy-[sulfur-carrier protein] <=> Molybdopterin + 2 Sulfur-carrier protein (R09395, EC 2.8.1.12). Catalysed by molybdopterin synthase catalytic subunit: GXP74_05555.
(4) Molybdopterin <=> Adenylated molybdopterin. Reaction R09726. No gene is listed for this step.
